Pathway: Sulfur cycle - Oceanimonas pelagia
KEGG pathway ope01320
Organism: Oceanimonas pelagia (Prokaryotes > Bacteria > other Gammaproteobacteria > Oceanimonas)
Genes are placed on KEGG's reference pathway by orthology. The organism may not use every step.
Class: Pathway map

Sulfur is one of the six most common chemical elements CHNOPS that constitute living organisms. This map shows a biogeochemical cycle of sulfur compounds and how different microorganisms are responsible for chemical transformations under different environments including atmospheric, hydrospheric and lithospheric environments. Details of chemical reactions and responsible enzymes are shown in map00920 for Sulfur metabolism. Here chemical transformations are represented by KEGG modules, including sulfur reduction from elemental sulfur to hydrogen sulfide by sulfur-reducing bacteria and archaea, sulfide oxidation from hydrogen sulfide to elemental sulfur by sulfur-oxidizing phototrophs, sulfur oxidataion from thiosulfate to sulfate by sulfur-oxidizing chemotrophs, dissimilatory sulfate reduction by sulfate-reducing bacteria and archaea, and assimilatory sulfate reduction by both prokaryotes and eukaryotes excluding animals.

Assimilatory sulfate reduction, sulfate => H2S (module M00176, complete in this genome):
Step 1: Sulfate => Adenylyl sulfate. ATP + Sulfate <=> Diphosphate + Adenylyl sulfate (R00529, EC 2.7.7.4). Catalysed by bifunctional enzyme CysN/CysC: cysN (PU634_06690), cysN (PU634_08835); sulfate adenylyltransferase subunit 2: cysD (PU634_06695), cysD (PU634_08825).
Step 2: Adenylyl sulfate => 3'-Phosphoadenylyl sulfate. ATP + Adenylyl sulfate <=> ADP + 3'-Phosphoadenylyl sulfate (R00509, EC 2.7.1.25). Catalysed by bifunctional enzyme CysN/CysC: cysN.
Step 3: 3'-Phosphoadenylyl sulfate => Sulfite. Thioredoxin + 3'-Phosphoadenylyl sulfate <=> Thioredoxin disulfide + Sulfite + Adenosine 3',5'-bisphosphate (R02021, EC 1.8.4.8). Catalysed by phosphoadenosine phosphosulfate reductase: PU634_14280.
Step 4: Sulfite => Hydrogen sulfide. Hydrogen sulfide + 3 NADP+ + 3 H2O <=> Sulfite + 3 NADPH + 3 H+ (R00858, EC 1.8.1.2). Catalysed by sulfite reductase (NADPH) flavoprotein alpha-component: PU634_14290; sulfite reductase (NADPH) hemoprotein beta-component: cysI (PU634_14285).

Further reactions:
  Thiosulfate => Tetrathionate. 2 Thiosulfate + 2 Ferricytochrome c <=> Tetrathionate + 2 Ferrocytochrome c (R00029, EC 1.8.2.2). Catalysed by thiosulfate dehydrogenase: PU634_00220.
  Hydrogen sulfide => L-Cysteine. O-Acetyl-L-serine + Hydrogen sulfide <=> L-Cysteine + Acetate (R00897, EC 2.5.1.47). Catalysed by cysteine synthase: cysK (PU634_03035), PU634_09335.

Modules complete in this genome:
  Cysteine biosynthesis, serine => cysteine (M00021)
  Assimilatory sulfate reduction, sulfate => H2S (M00176)
  Dimethylsulfoniopropionate (DMSP) degradation, cleavage pathway, DMSP => acetyl-CoA (M00991)
